160491.19 (emmamglass/PATHGENN): One carbon pool by folate
Organism: Streptococcus pyogenes str. Manfredo
14 reactions and 11 genes.
The model file names no subsystems; reactions are grouped by the subsystem or pathway that their identifiers have in BiGG, VMH, KEGG or MetaCyc, so a group may be only a fragment of its pathway.
Gene identifiers with a prefix, such as spf:SpyM51730, appear to be sequence matches in KEGG and can belong to other species.

1. 5-Formyltetrahydrofolate:L-glutamate N-formiminotransferase (rxn02283_c), EC 2.1.2.5
   L-Glutamate + 5-Formyltetrahydrofolate => N-Formyl-L-glutamate + H+ + Tetrahydrofolate  (cytosol)
   Genes: spf:SpyM51730 or acf:AciM339_1462

2. Formate--Tetrahydrofolate Ligase (rxn31923_c), EC 6.3.4.3
   ATP + Formate + Tetrahydrofolate <=> ADP + Phosphate + 10-Formyltetrahydrofolate  (cytosol)
   Genes: spy:SPy_1213 or spf:SpyM51732

3. 10-Formyltetrahydrofolate:L-methionyl-tRNA N-formyltransferase (rxn30128_c), EC 2.1.2.9
   L-Methionyl-tRNA + 10-Formyltetrahydrofolate <=> N-Formylmethionyl-tRNA + H+ + Tetrahydrofolate  (cytosol)
   Genes: eat:EAT1b_2867 or spj:MGAS2096_Spy1359 or esi:Exig_1926

4. N2-Formyl-N1-(5-phospho-D-ribosyl)glycinamide formyltransferase (rxn35343_c), EC 2.1.2.2
   N-Formyl-GAR + 2 H+ + Tetrahydrofolate <=> 5-10-Methenyltetrahydrofolate + GAR + H2O  (cytosol)
   Genes: spm:spyM18_0029

5. 5-Formiminotetrahydrofolate ammonia-lyase (cyclizing) (rxn01654_c), EC 4.3.1.4
   2 H+ + 5-Formiminotetrahydrofolate <=> NH3 + 5-10-Methenyltetrahydrofolate  (cytosol)
   Genes: acf:AciM339_1462

6. Methenyltetrahydrofolate Cyclohydrolase (rxn35246_c), EC 3.5.4.9
   H+ + 10-Formyltetrahydrofolate <=> H2O + 5-10-Methenyltetrahydrofolate  (cytosol)
   Genes: spg:SpyM3_1157

7. Methylenetetrahydrofolate Dehydrogenase (Nadp+) (rxn32777_c), EC 1.5.1.5
   NADPH + 5-10-Methenyltetrahydrofolate <=> NADP + 5-10-Methylenetetrahydrofolate  (cytosol)
   Genes: spg:SpyM3_1157

8. 5,6,7,8-Tetrahydrofolate:Nadp+ Oxidoreductase (rxn12649_c), EC 1.5.1.3
   Folate + 2 NADPH + 2 H+ <=> 2 NADP + Tetrahydrofolate  (cytosol)
   Genes: spf:SpyM51119

9. 5,6,7,8-tetrahydrofolate:NADP+ oxidoreductase (rxn30104_c), EC 1.5.1.3
   NADP + Tetrahydrofolate <=> NADPH + H+ + Dihydrofolate  (cytosol)
   Genes: spf:SpyM51119

10. Dihydrofolate:NAD+ oxidoreductase (rxn01601_c), EC 1.5.1.3
   Dihydrofolate + NAD <=> NADH + H+ + Folate  (cytosol)
   Genes: spf:SpyM51119

11. 5,6,7,8-Tetrahydrofolate:NAD+ oxidoreductase (rxn14120_c), EC 1.5.1.3
   2 NAD + Tetrahydrofolate <=> 2 NADH + 2 H+ + Folate  (cytosol)
   Genes: spf:SpyM51119

12. Dihydrofolate:NADP+ oxidoreductase (rxn01602_c), EC 1.5.1.3
   NADP + Dihydrofolate <=> NADPH + H+ + Folate  (cytosol)
   Genes: spf:SpyM51119

13. 5,6,7,8-Tetrahydrofolate:NAD+ oxidoreductase (rxn32434_c), EC 1.5.1.3
   NADH + H+ + Dihydrofolate <=> NAD + Tetrahydrofolate  (cytosol)
   Genes: spf:SpyM51119

14. 5-Formyltetrahydrofolate Cyclo-Ligase (rxn32228_c), EC 6.3.3.2
   ATP + 5-Formyltetrahydrofolate => ADP + Phosphate + 5-10-Methenyltetrahydrofolate  (cytosol)
   Genes: rum:CK1_06990

Genes: spy:SPy_1213, spf:SpyM51732, spm:spyM18_0029, spf:SpyM51730, acf:AciM339_1462, spf:SpyM51119, eat:EAT1b_2867, spj:MGAS2096_Spy1359, esi:Exig_1926, rum:CK1_06990, spg:SpyM3_1157